Acinetobacter_baumannii_KBase_DEMETER (hzauzqy/Exogenous-Nutrients): Glycerophospholipid metabolism (part 2 of 2)
Organism: Acinetobacter baumannii
152 reactions and 25 genes.

87. isoheptadecanoyl-Phosphatidylglycerophosphate phosphohydrolase
   H2O + Phosphatidylglycerophosphate (15-methyl-hexadecanoyl, iso-C17) => Phosphatidylglycerol (15-methyl-hexadecanoyl, iso-C17) + phosphate  (cytosol)
   Genes: Acinetobacter_baumannii_ATCC_19606.fna_assembly.RAST.CDS.3582

88. Lysophospholipase L1 (2-acylglycerophosphotidate, n-C18:0)
   1-octadecanoyl-sn-glycerol 3-phosphate + H2O => Glycerol 3-phosphate + H+ + octadecanoate (n-C18:0)  (cytosol)
   Genes: Acinetobacter_baumannii_ATCC_19606.fna_assembly.RAST.CDS.824 or Acinetobacter_baumannii_ATCC_19606.fna_assembly.RAST.CDS.938 or Acinetobacter_baumannii_ATCC_19606.fna_assembly.RAST.CDS.1222 or Acinetobacter_baumannii_ATCC_19606.fna_assembly.RAST.CDS.1163

89. Phosphatidylserine syntase (n-C18:0), EC 2.7.8.8
   CDP-1,2-dioctadecanoylglycerol + L-serine => CMP + H+ + phosphatidylserine (dioctadecanoyl, n-C18:0)  (cytosol)
   Genes: Acinetobacter_baumannii_ATCC_19606.fna_assembly.RAST.CDS.262

90. Phosphatidylserine decarboxylase (n-C18:0), EC 4.1.1.65
   H+ + phosphatidylserine (dioctadecanoyl, n-C18:0) => CO2 + phosphatidylethanolamine (dioctadecanoyl, n-C18:0)  (cytosol)
   Genes: Acinetobacter_baumannii_ATCC_19606.fna_assembly.RAST.CDS.3596

91. diacylglycerol kinase (n-C18:1)
   1,2-Diacyl-sn-glycerol (dioctadec-11-enoyl, n-C18:1) + ATP => ADP + H+ + 1,2-dioctadec-11-enoyl-sn-glycerol 3-phosphate  (cytosol)
   Genes: Acinetobacter_baumannii_ATCC_19606.fna_assembly.RAST.CDS.558

92. Glycerophosphodiester Phosphodiesterase (Glycerophosphocholine), EC 3.1.4.2, 3.1.4.46
   sn-Glycero-3-phosphocholine + H2O => Choline + Glycerol 3-phosphate + H+  (cytosol)
   Genes: Acinetobacter_baumannii_ATCC_19606.fna_assembly.RAST.CDS.348 or Acinetobacter_baumannii_ATCC_19606.fna_assembly.RAST.CDS.3250

93. Glycerophosphodiester phosphodiesterase (Glycerophosphoserine), EC 3.1.4.46
   Glycerophosphoserine + H2O => Glycerol 3-phosphate + H+ + L-serine  (cytosol)
   Genes: Acinetobacter_baumannii_ATCC_19606.fna_assembly.RAST.CDS.348 or Acinetobacter_baumannii_ATCC_19606.fna_assembly.RAST.CDS.3250

94. anteisopentadecanoyl-CDPdiacylglycerol-serine O-phosphatidyltransferase
   CDP-1,2-dianteisopentadecanoylglycerol (12-methyl-tetradecanoyl, anteiso-C15) + L-serine => CMP + H+ + Phosphatidylserine (12-methyl-tetradecanoyl, anteiso-C15)  (cytosol)
   Genes: Acinetobacter_baumannii_ATCC_19606.fna_assembly.RAST.CDS.262

95. anteisopentadecanoyl-phosphatidylserine decarboxylase
   H+ + Phosphatidylserine (12-methyl-tetradecanoyl, anteiso-C15) => CO2 + Phosphatidylethanolamine (12-methyl-tetradecanoyl, anteiso-C15)  (cytosol)
   Genes: Acinetobacter_baumannii_ATCC_19606.fna_assembly.RAST.CDS.3596

96. anteisoheptadecanoyl-CDPdiacylglycerol-serine O-phosphatidyltransferase
   CDP-1,2-dianteisoheptadecanoylglycerol (14-methyl-hexadecanoyl, anteiso-C17) + L-serine => CMP + H+ + Phosphatidylserine (14-methyl-hexadecanoyl, anteiso-C17)  (cytosol)
   Genes: Acinetobacter_baumannii_ATCC_19606.fna_assembly.RAST.CDS.262

97. anteisoheptadecanoyl-phosphatidylserine decarboxylase
   H+ + Phosphatidylserine (14-methyl-hexadecanoyl, anteiso-C17) => CO2 + Phosphatidylethanolamine (14-methyl-hexadecanoyl, anteiso-C17)  (cytosol)
   Genes: Acinetobacter_baumannii_ATCC_19606.fna_assembly.RAST.CDS.3596

98. isotetradecanoyl-CDPdiacylglycerol-serine O-phosphatidyltransferase
   CDP-1,2-diisotetradecanoylglycerol (12-methyl-tridecanoyl, iso-C14) + L-serine => CMP + H+ + Phosphatidylserine (12-methyl-tridecanoyl, iso-C14)  (cytosol)
   Genes: Acinetobacter_baumannii_ATCC_19606.fna_assembly.RAST.CDS.262

99. isotetradecanoyl-phosphatidylserine decarboxylase
   H+ + Phosphatidylserine (12-methyl-tridecanoyl, iso-C14) => CO2 + Phosphatidylethanolamine (12-methyl-tridecanoyl, iso-C14)  (cytosol)
   Genes: Acinetobacter_baumannii_ATCC_19606.fna_assembly.RAST.CDS.3596

100. isopentadecanoyl-CDPdiacylglycerol-serine O-phosphatidyltransferase
   CDP-1,2-diisopentadecanoylglycerol (13-methyl-tetradecanoyl, iso-C15) + L-serine => CMP + H+ + Phosphatidylserine (13-methyl-tetradecanoyl, iso-C15)  (cytosol)
   Genes: Acinetobacter_baumannii_ATCC_19606.fna_assembly.RAST.CDS.262

101. isopentadecanoyl-phosphatidylserine decarboxylase
   H+ + Phosphatidylserine (13-methyl-tetradecanoyl, iso-C15) => CO2 + Phosphatidylethanolamine (13-methyl-tetradecanoyl, iso-C15)  (cytosol)
   Genes: Acinetobacter_baumannii_ATCC_19606.fna_assembly.RAST.CDS.3596

102. isohexadecanoyl-CDPdiacylglycerol-serine O-phosphatidyltransferase
   CDP-1,2-diisohexadecanoylglycerol (14-methyl-pentadecanoyl, iso-C16) + L-serine => CMP + H+ + Phosphatidylserine (14-methyl-pentadecanoyl, iso-C16)  (cytosol)
   Genes: Acinetobacter_baumannii_ATCC_19606.fna_assembly.RAST.CDS.262

103. isohexadecanoyl-phosphatidylserine decarboxylase
   H+ + Phosphatidylserine (14-methyl-pentadecanoyl, iso-C16) => CO2 + Phosphatidylethanolamine (14-methyl-pentadecanoyl, iso-C16)  (cytosol)
   Genes: Acinetobacter_baumannii_ATCC_19606.fna_assembly.RAST.CDS.3596

104. isoheptadecanoyl-CDPdiacylglycerol-serine O-phosphatidyltransferase
   CDP-1,2-diisoheptadecanoylglycerol (15-methyl-hexadecanoyl, iso-C17) + L-serine => CMP + H+ + Phosphatidylserine (15-methyl-hexadecanoyl, iso-C17)  (cytosol)
   Genes: Acinetobacter_baumannii_ATCC_19606.fna_assembly.RAST.CDS.262

105. isoheptadecanoyl-phosphatidylserine decarboxylase
   H+ + Phosphatidylserine (15-methyl-hexadecanoyl, iso-C17) => CO2 + Phosphatidylethanolamine (15-methyl-hexadecanoyl, iso-C17)  (cytosol)
   Genes: Acinetobacter_baumannii_ATCC_19606.fna_assembly.RAST.CDS.3596

106. anteisoheptadecanoyl-Diacylglycerol kinase
   1,2-Dianteisoheptadecanoyl-sn-glycerol + ATP => ADP + H+ + 1,2-dianteisoheptadecanoyl-sn-glycerol 3-phosphate (14-methyl-hexadecanoyl, anteiso-C17)  (cytosol)
   Genes: Acinetobacter_baumannii_ATCC_19606.fna_assembly.RAST.CDS.558

107. anteisoheptadecanoyl-phosphatidate cytidylyltransferase
   CTP + H+ + 1,2-dianteisoheptadecanoyl-sn-glycerol 3-phosphate (14-methyl-hexadecanoyl, anteiso-C17) => CDP-1,2-dianteisoheptadecanoylglycerol (14-methyl-hexadecanoyl, anteiso-C17) + Diphosphate  (cytosol)
   Genes: Acinetobacter_baumannii_ATCC_19606.fna_assembly.RAST.CDS.1274

108. anteisopentadecanoyl-Diacylglycerol kinase
   1,2-Dianteisopentadecanoyl-sn-glycerol + ATP => ADP + H+ + 1,2-dianteisopentadecanoyl-sn-glycerol 3-phosphate (12-methyl-tetradecanoyl, anteiso-C15)  (cytosol)
   Genes: Acinetobacter_baumannii_ATCC_19606.fna_assembly.RAST.CDS.558

109. anteisopentadecanoyl-phosphatidate cytidylyltransferase
   CTP + H+ + 1,2-dianteisopentadecanoyl-sn-glycerol 3-phosphate (12-methyl-tetradecanoyl, anteiso-C15) => CDP-1,2-dianteisopentadecanoylglycerol (12-methyl-tetradecanoyl, anteiso-C15) + Diphosphate  (cytosol)
   Genes: Acinetobacter_baumannii_ATCC_19606.fna_assembly.RAST.CDS.1274

110. isoheptadecanoyl-Diacylglycerol kinase
   1,2-Diisoheptadecanoyl-sn-glycerol + ATP => ADP + H+ + 1,2-diisoheptadecanoyl-sn-glycerol 3-phosphate (15-methyl-hexadecanoyl, iso-C17)  (cytosol)
   Genes: Acinetobacter_baumannii_ATCC_19606.fna_assembly.RAST.CDS.558

111. isoheptadecanoyl-phosphatidate cytidylyltransferase
   CTP + H+ + 1,2-diisoheptadecanoyl-sn-glycerol 3-phosphate (15-methyl-hexadecanoyl, iso-C17) => CDP-1,2-diisoheptadecanoylglycerol (15-methyl-hexadecanoyl, iso-C17) + Diphosphate  (cytosol)
   Genes: Acinetobacter_baumannii_ATCC_19606.fna_assembly.RAST.CDS.1274

112. isohexadecanoyl-Diacylglycerol kinase
   1,2-Diisohexadecanoyl-sn-glycerol + ATP => ADP + H+ + 1,2-diisohexadecanoyl-sn-glycerol 3-phosphate (14-methyl-pentadecanoyl, iso-C16)  (cytosol)
   Genes: Acinetobacter_baumannii_ATCC_19606.fna_assembly.RAST.CDS.558

113. isohexadecanoyl-phosphatidate cytidylyltransferase
   CTP + H+ + 1,2-diisohexadecanoyl-sn-glycerol 3-phosphate (14-methyl-pentadecanoyl, iso-C16) => CDP-1,2-diisohexadecanoylglycerol (14-methyl-pentadecanoyl, iso-C16) + Diphosphate  (cytosol)
   Genes: Acinetobacter_baumannii_ATCC_19606.fna_assembly.RAST.CDS.1274

114. isopentadecanoyl-Diacylglycerol kinase
   1,2-Diisopentadecanoyl-sn-glycerol + ATP => ADP + H+ + 1,2-diisopentadecanoyl-sn-glycerol 3-phosphate (13-methyl-tetradecanoyl, iso-C15)  (cytosol)
   Genes: Acinetobacter_baumannii_ATCC_19606.fna_assembly.RAST.CDS.558

115. isopentadecanoyl-phosphatidate cytidylyltransferase
   CTP + H+ + 1,2-diisopentadecanoyl-sn-glycerol 3-phosphate (13-methyl-tetradecanoyl, iso-C15) => CDP-1,2-diisopentadecanoylglycerol (13-methyl-tetradecanoyl, iso-C15) + Diphosphate  (cytosol)
   Genes: Acinetobacter_baumannii_ATCC_19606.fna_assembly.RAST.CDS.1274

116. isotetradecanoyl-Diacylglycerol kinase
   1,2-Diisotetradecanoyl-sn-glycerol + ATP => ADP + H+ + 1,2-diisotetradecanoyl-sn-glycerol 3-phosphate (12-methyl-tridecanoyl, iso-C14)  (cytosol)
   Genes: Acinetobacter_baumannii_ATCC_19606.fna_assembly.RAST.CDS.558

117. isotetradecanoyl-phosphatidate cytidylyltransferase
   CTP + H+ + 1,2-diisotetradecanoyl-sn-glycerol 3-phosphate (12-methyl-tridecanoyl, iso-C14) => CDP-1,2-diisotetradecanoylglycerol (12-methyl-tridecanoyl, iso-C14) + Diphosphate  (cytosol)
   Genes: Acinetobacter_baumannii_ATCC_19606.fna_assembly.RAST.CDS.1274

118. Lysophospholipase L1 (2-acylglycerophosphoethanolamine, n-C12:0)
   1-Acyl-sn-glycero-3-phosphoethanolamine (n-C12:0) + H2O => laurate + sn-Glycero-3-phosphoethanolamine + H+  (cytosol)
   Genes: Acinetobacter_baumannii_ATCC_19606.fna_assembly.RAST.CDS.938 or Acinetobacter_baumannii_ATCC_19606.fna_assembly.RAST.CDS.824 or Acinetobacter_baumannii_ATCC_19606.fna_assembly.RAST.CDS.1222 or Acinetobacter_baumannii_ATCC_19606.fna_assembly.RAST.CDS.1163

119. Glycerophosphodiester phosphodiesterase (Glycerophosphoethanolamine), EC 3.1.4.2, 3.1.4.46
   sn-Glycero-3-phosphoethanolamine + H2O => Ethanolamine + Glycerol 3-phosphate + H+  (cytosol)
   Genes: Acinetobacter_baumannii_ATCC_19606.fna_assembly.RAST.CDS.348 or Acinetobacter_baumannii_ATCC_19606.fna_assembly.RAST.CDS.3250

120. Lysophospholipase L1 (2-acylglycerophosphoethanolamine, n-C14:0)
   1-Acyl-sn-glycero-3-phosphoethanolamine (n-C14:0) + H2O => sn-Glycero-3-phosphoethanolamine + H+ + tetradecanoate (n-C14:0)  (cytosol)
   Genes: Acinetobacter_baumannii_ATCC_19606.fna_assembly.RAST.CDS.824 or Acinetobacter_baumannii_ATCC_19606.fna_assembly.RAST.CDS.938 or Acinetobacter_baumannii_ATCC_19606.fna_assembly.RAST.CDS.1222 or Acinetobacter_baumannii_ATCC_19606.fna_assembly.RAST.CDS.1163

121. Lysophospholipase L1 (2-acylglycerophosphoethanolamine, n-C14:1)
   1-Acyl-sn-glycero-3-phosphoethanolamine (n-C14:1) + H2O => sn-Glycero-3-phosphoethanolamine + H+ + tetradecenoate (n-C14:1)  (cytosol)
   Genes: Acinetobacter_baumannii_ATCC_19606.fna_assembly.RAST.CDS.1222 or Acinetobacter_baumannii_ATCC_19606.fna_assembly.RAST.CDS.1163 or Acinetobacter_baumannii_ATCC_19606.fna_assembly.RAST.CDS.938 or Acinetobacter_baumannii_ATCC_19606.fna_assembly.RAST.CDS.824

122. Lysophospholipase L1 (2-acylglycerophosphoethanolamine, n-C16:0)
   1-Acyl-sn-glycero-3-phosphoethanolamine (n-C16:0) + H2O => sn-Glycero-3-phosphoethanolamine + H+ + Hexadecanoate (n-C16:0)  (cytosol)
   Genes: Acinetobacter_baumannii_ATCC_19606.fna_assembly.RAST.CDS.1222 or Acinetobacter_baumannii_ATCC_19606.fna_assembly.RAST.CDS.1163 or Acinetobacter_baumannii_ATCC_19606.fna_assembly.RAST.CDS.938 or Acinetobacter_baumannii_ATCC_19606.fna_assembly.RAST.CDS.824

123. Lysophospholipase L1 (2-acylglycerophosphoethanolamine, n-C16:1)
   1-Acyl-sn-glycero-3-phosphoethanolamine (n-C16:1) + H2O => sn-Glycero-3-phosphoethanolamine + H+ + Hexadecenoate (n-C16:1)  (cytosol)
   Genes: Acinetobacter_baumannii_ATCC_19606.fna_assembly.RAST.CDS.1163 or Acinetobacter_baumannii_ATCC_19606.fna_assembly.RAST.CDS.1222 or Acinetobacter_baumannii_ATCC_19606.fna_assembly.RAST.CDS.824 or Acinetobacter_baumannii_ATCC_19606.fna_assembly.RAST.CDS.938

124. Lysophospholipase L1 (2-acylglycerophosphoglycerol, n-C12:0)
   1-Acyl-sn-glycero-3-phosphoglycerol (n-C12:0) + H2O => laurate + Glycerophosphoglycerol + H+  (cytosol)
   Genes: Acinetobacter_baumannii_ATCC_19606.fna_assembly.RAST.CDS.1163 or Acinetobacter_baumannii_ATCC_19606.fna_assembly.RAST.CDS.1222 or Acinetobacter_baumannii_ATCC_19606.fna_assembly.RAST.CDS.824 or Acinetobacter_baumannii_ATCC_19606.fna_assembly.RAST.CDS.938

125. Glycerophosphodiester phosphodiesterase (Glycerophosphoglycerol), EC 3.1.4.46
   Glycerophosphoglycerol + H2O => Glycerol 3-phosphate + Glycerol + H+  (cytosol)
   Genes: Acinetobacter_baumannii_ATCC_19606.fna_assembly.RAST.CDS.348 or Acinetobacter_baumannii_ATCC_19606.fna_assembly.RAST.CDS.3250

126. Lysophospholipase L1 (2-acylglycerophosphoglycerol, n-C14:0)
   1-Acyl-sn-glycero-3-phosphoglycerol (n-C14:0) + H2O => Glycerophosphoglycerol + H+ + tetradecanoate (n-C14:0)  (cytosol)
   Genes: Acinetobacter_baumannii_ATCC_19606.fna_assembly.RAST.CDS.1163 or Acinetobacter_baumannii_ATCC_19606.fna_assembly.RAST.CDS.1222 or Acinetobacter_baumannii_ATCC_19606.fna_assembly.RAST.CDS.824 or Acinetobacter_baumannii_ATCC_19606.fna_assembly.RAST.CDS.938

127. Lysophospholipase L1 (2-acylglycerophosphoglycerol, n-C14:1)
   1-Acyl-sn-glycero-3-phosphoglycerol (n-C14:1) + H2O => Glycerophosphoglycerol + H+ + tetradecenoate (n-C14:1)  (cytosol)
   Genes: Acinetobacter_baumannii_ATCC_19606.fna_assembly.RAST.CDS.1222 or Acinetobacter_baumannii_ATCC_19606.fna_assembly.RAST.CDS.1163 or Acinetobacter_baumannii_ATCC_19606.fna_assembly.RAST.CDS.938 or Acinetobacter_baumannii_ATCC_19606.fna_assembly.RAST.CDS.824

128. Lysophospholipase L1 (2-acylglycerophosphoglycerol, n-C16:0)
   1-Acyl-sn-glycero-3-phosphoglycerol (n-C16:0) + H2O => Glycerophosphoglycerol + H+ + Hexadecanoate (n-C16:0)  (cytosol)
   Genes: Acinetobacter_baumannii_ATCC_19606.fna_assembly.RAST.CDS.1222 or Acinetobacter_baumannii_ATCC_19606.fna_assembly.RAST.CDS.1163 or Acinetobacter_baumannii_ATCC_19606.fna_assembly.RAST.CDS.824 or Acinetobacter_baumannii_ATCC_19606.fna_assembly.RAST.CDS.938

129. Lysophospholipase L1 (2-acylglycerophosphoglycerol, n-C16:1)
   1-Acyl-sn-glycero-3-phosphoglycerol (n-C16:1) + H2O => Glycerophosphoglycerol + H+ + Hexadecenoate (n-C16:1)  (cytosol)
   Genes: Acinetobacter_baumannii_ATCC_19606.fna_assembly.RAST.CDS.824 or Acinetobacter_baumannii_ATCC_19606.fna_assembly.RAST.CDS.938 or Acinetobacter_baumannii_ATCC_19606.fna_assembly.RAST.CDS.1163 or Acinetobacter_baumannii_ATCC_19606.fna_assembly.RAST.CDS.1222

130. Lysophospholipase L1 (2-acylglycerophosphoglycerol, n-C18:0)
   1-Acyl-sn-glycero-3-phosphoglycerol (n-C18:0) + H2O => Glycerophosphoglycerol + H+ + octadecanoate (n-C18:0)  (cytosol)
   Genes: Acinetobacter_baumannii_ATCC_19606.fna_assembly.RAST.CDS.824 or Acinetobacter_baumannii_ATCC_19606.fna_assembly.RAST.CDS.938 or Acinetobacter_baumannii_ATCC_19606.fna_assembly.RAST.CDS.1163 or Acinetobacter_baumannii_ATCC_19606.fna_assembly.RAST.CDS.1222

131. Lysophospholipase L1 (2-acylglycerophosphoglycerol, n-C18:1)
   1-Acyl-sn-glycero-3-phosphoglycerol (n-C18:1) + H2O => Glycerophosphoglycerol + H+ + octadecenoate (n-C18:1)  (cytosol)
   Genes: Acinetobacter_baumannii_ATCC_19606.fna_assembly.RAST.CDS.1222 or Acinetobacter_baumannii_ATCC_19606.fna_assembly.RAST.CDS.1163 or Acinetobacter_baumannii_ATCC_19606.fna_assembly.RAST.CDS.938 or Acinetobacter_baumannii_ATCC_19606.fna_assembly.RAST.CDS.824

132. Lysophospholipase L2 (2-acylglycerophosphotidate, n-C12:0), EC 3.1.1.5
   2-dodecanoyl-sn-glycerol 3-phosphate + H2O => laurate + Glycerol 3-phosphate + 2 H+  (cytosol)
   Genes: Acinetobacter_baumannii_ATCC_19606.fna_assembly.RAST.CDS.824 or Acinetobacter_baumannii_ATCC_19606.fna_assembly.RAST.CDS.938 or Acinetobacter_baumannii_ATCC_19606.fna_assembly.RAST.CDS.1163 or Acinetobacter_baumannii_ATCC_19606.fna_assembly.RAST.CDS.1222

133. Lysophospholipase L2 (2-acylglycerophosphotidate, n-C14:0), EC 3.1.1.5
   2-tetradecanoyl-sn-glycerol 3-phosphate + H2O => Glycerol 3-phosphate + 2 H+ + tetradecanoate (n-C14:0)  (cytosol)
   Genes: Acinetobacter_baumannii_ATCC_19606.fna_assembly.RAST.CDS.1222 or Acinetobacter_baumannii_ATCC_19606.fna_assembly.RAST.CDS.1163 or Acinetobacter_baumannii_ATCC_19606.fna_assembly.RAST.CDS.938 or Acinetobacter_baumannii_ATCC_19606.fna_assembly.RAST.CDS.824

134. Lysophospholipase L2 (2-acylglycerophosphotidate, n-C14:1), EC 3.1.1.5
   2-tetradec-7-enoyl-sn-glycerol 3-phosphate + H2O => Glycerol 3-phosphate + 2 H+ + tetradecenoate (n-C14:1)  (cytosol)
   Genes: Acinetobacter_baumannii_ATCC_19606.fna_assembly.RAST.CDS.824 or Acinetobacter_baumannii_ATCC_19606.fna_assembly.RAST.CDS.938 or Acinetobacter_baumannii_ATCC_19606.fna_assembly.RAST.CDS.1163 or Acinetobacter_baumannii_ATCC_19606.fna_assembly.RAST.CDS.1222

135. Lysophospholipase L2 (2-acylglycerophosphotidate, n-C16:0), EC 3.1.1.5
   2-hexadecanoyl-sn-glycerol 3-phosphate + H2O => Glycerol 3-phosphate + 2 H+ + Hexadecanoate (n-C16:0)  (cytosol)
   Genes: Acinetobacter_baumannii_ATCC_19606.fna_assembly.RAST.CDS.824 or Acinetobacter_baumannii_ATCC_19606.fna_assembly.RAST.CDS.938 or Acinetobacter_baumannii_ATCC_19606.fna_assembly.RAST.CDS.1222 or Acinetobacter_baumannii_ATCC_19606.fna_assembly.RAST.CDS.1163

136. Lysophospholipase L2 (2-acylglycerophosphotidate, n-C16:1)
   2-hexadec-9-enoyl-sn-glycerol 3-phosphate + H2O => Glycerol 3-phosphate + 2 H+ + Hexadecenoate (n-C16:1)  (cytosol)
   Genes: Acinetobacter_baumannii_ATCC_19606.fna_assembly.RAST.CDS.1163 or Acinetobacter_baumannii_ATCC_19606.fna_assembly.RAST.CDS.1222 or Acinetobacter_baumannii_ATCC_19606.fna_assembly.RAST.CDS.938 or Acinetobacter_baumannii_ATCC_19606.fna_assembly.RAST.CDS.824

137. Lysophospholipase L2 (2-acylglycerophosphotidate, n-C18:1)
   2-octadec-11-enoyl-sn-glycerol 3-phosphate + H2O => Glycerol 3-phosphate + 2 H+ + octadecenoate (n-C18:1)  (cytosol)
   Genes: Acinetobacter_baumannii_ATCC_19606.fna_assembly.RAST.CDS.938 or Acinetobacter_baumannii_ATCC_19606.fna_assembly.RAST.CDS.824 or Acinetobacter_baumannii_ATCC_19606.fna_assembly.RAST.CDS.1222 or Acinetobacter_baumannii_ATCC_19606.fna_assembly.RAST.CDS.1163

138. Lysophospholipase L2 (2-acylglycerophosphoethanolamine, n-C12:0)
   2-Acyl-sn-glycero-3-phosphoethanolamine (n-C12:0) + H2O => laurate + sn-Glycero-3-phosphoethanolamine + H+  (cytosol)
   Genes: Acinetobacter_baumannii_ATCC_19606.fna_assembly.RAST.CDS.1222 or Acinetobacter_baumannii_ATCC_19606.fna_assembly.RAST.CDS.1163 or Acinetobacter_baumannii_ATCC_19606.fna_assembly.RAST.CDS.824 or Acinetobacter_baumannii_ATCC_19606.fna_assembly.RAST.CDS.938

139. Lysophospholipase L2 (2-acylglycerophosphoethanolamine, n-C14:0)
   2-Acyl-sn-glycero-3-phosphoethanolamine (n-C14:0) + H2O => sn-Glycero-3-phosphoethanolamine + H+ + tetradecanoate (n-C14:0)  (cytosol)
   Genes: Acinetobacter_baumannii_ATCC_19606.fna_assembly.RAST.CDS.938 or Acinetobacter_baumannii_ATCC_19606.fna_assembly.RAST.CDS.824 or Acinetobacter_baumannii_ATCC_19606.fna_assembly.RAST.CDS.1163 or Acinetobacter_baumannii_ATCC_19606.fna_assembly.RAST.CDS.1222

140. Lysophospholipase L2 (2-acylglycerophosphoethanolamine, n-C14:1)
   2-Acyl-sn-glycero-3-phosphoethanolamine (n-C14:1) + H2O => sn-Glycero-3-phosphoethanolamine + H+ + tetradecenoate (n-C14:1)  (cytosol)
   Genes: Acinetobacter_baumannii_ATCC_19606.fna_assembly.RAST.CDS.1163 or Acinetobacter_baumannii_ATCC_19606.fna_assembly.RAST.CDS.1222 or Acinetobacter_baumannii_ATCC_19606.fna_assembly.RAST.CDS.938 or Acinetobacter_baumannii_ATCC_19606.fna_assembly.RAST.CDS.824

141. Lysophospholipase L2 (2-acylglycerophosphoethanolamine, n-C16:0), EC 3.1.1.5
   2-Acyl-sn-glycero-3-phosphoethanolamine (n-C16:0) + H2O => sn-Glycero-3-phosphoethanolamine + H+ + Hexadecanoate (n-C16:0)  (cytosol)
   Genes: Acinetobacter_baumannii_ATCC_19606.fna_assembly.RAST.CDS.824 or Acinetobacter_baumannii_ATCC_19606.fna_assembly.RAST.CDS.938 or Acinetobacter_baumannii_ATCC_19606.fna_assembly.RAST.CDS.1222 or Acinetobacter_baumannii_ATCC_19606.fna_assembly.RAST.CDS.1163

142. Lysophospholipase L2 (2-acylglycerophosphoethanolamine, n-C16:1)
   2-Acyl-sn-glycero-3-phosphoethanolamine (n-C16:1) + H2O => sn-Glycero-3-phosphoethanolamine + H+ + Hexadecenoate (n-C16:1)  (cytosol)
   Genes: Acinetobacter_baumannii_ATCC_19606.fna_assembly.RAST.CDS.938 or Acinetobacter_baumannii_ATCC_19606.fna_assembly.RAST.CDS.824 or Acinetobacter_baumannii_ATCC_19606.fna_assembly.RAST.CDS.1163 or Acinetobacter_baumannii_ATCC_19606.fna_assembly.RAST.CDS.1222

143. Lysophospholipase L2 (2-acylglycerophosphoethanolamine, n-C18:0), EC 3.1.1.5
   2-Acyl-sn-glycero-3-phosphoethanolamine (n-C18:0) + H2O => sn-Glycero-3-phosphoethanolamine + H+ + octadecanoate (n-C18:0)  (cytosol)
   Genes: Acinetobacter_baumannii_ATCC_19606.fna_assembly.RAST.CDS.938 or Acinetobacter_baumannii_ATCC_19606.fna_assembly.RAST.CDS.824 or Acinetobacter_baumannii_ATCC_19606.fna_assembly.RAST.CDS.1222 or Acinetobacter_baumannii_ATCC_19606.fna_assembly.RAST.CDS.1163

144. Lysophospholipase L2 (2-acylglycerophosphoethanolamine, n-C18:1)
   2-Acyl-sn-glycero-3-phosphoethanolamine (n-C18:1) + H2O => sn-Glycero-3-phosphoethanolamine + H+ + octadecenoate (n-C18:1)  (cytosol)
   Genes: Acinetobacter_baumannii_ATCC_19606.fna_assembly.RAST.CDS.938 or Acinetobacter_baumannii_ATCC_19606.fna_assembly.RAST.CDS.824 or Acinetobacter_baumannii_ATCC_19606.fna_assembly.RAST.CDS.1163 or Acinetobacter_baumannii_ATCC_19606.fna_assembly.RAST.CDS.1222

145. Lysophospholipase L2 (2-acylglycerophosphoglycerol, n-C12:0)
   2-Acyl-sn-glycero-3-phosphoglycerol (n-C12:0) + H2O => laurate + Glycerophosphoglycerol + H+  (cytosol)
   Genes: Acinetobacter_baumannii_ATCC_19606.fna_assembly.RAST.CDS.938 or Acinetobacter_baumannii_ATCC_19606.fna_assembly.RAST.CDS.824 or Acinetobacter_baumannii_ATCC_19606.fna_assembly.RAST.CDS.1163 or Acinetobacter_baumannii_ATCC_19606.fna_assembly.RAST.CDS.1222

146. Lysophospholipase L2 (2-acylglycerophosphoglycerol, n-C14:0)
   2-Acyl-sn-glycero-3-phosphoglycerol (n-C14:0) + H2O => Glycerophosphoglycerol + H+ + tetradecanoate (n-C14:0)  (cytosol)
   Genes: Acinetobacter_baumannii_ATCC_19606.fna_assembly.RAST.CDS.1163 or Acinetobacter_baumannii_ATCC_19606.fna_assembly.RAST.CDS.1222 or Acinetobacter_baumannii_ATCC_19606.fna_assembly.RAST.CDS.824 or Acinetobacter_baumannii_ATCC_19606.fna_assembly.RAST.CDS.938

147. Lysophospholipase L2 (2-acylglycerophosphoglycerol, n-C14:1)
   2-Acyl-sn-glycero-3-phosphoglycerol (n-C14:1) + H2O => Glycerophosphoglycerol + H+ + tetradecenoate (n-C14:1)  (cytosol)
   Genes: Acinetobacter_baumannii_ATCC_19606.fna_assembly.RAST.CDS.1163 or Acinetobacter_baumannii_ATCC_19606.fna_assembly.RAST.CDS.1222 or Acinetobacter_baumannii_ATCC_19606.fna_assembly.RAST.CDS.824 or Acinetobacter_baumannii_ATCC_19606.fna_assembly.RAST.CDS.938

148. Lysophospholipase L2 (2-acylglycerophosphoglycerol, n-C16:0)
   2-Acyl-sn-glycero-3-phosphoglycerol (n-C16:0) + H2O => Glycerophosphoglycerol + H+ + Hexadecanoate (n-C16:0)  (cytosol)
   Genes: Acinetobacter_baumannii_ATCC_19606.fna_assembly.RAST.CDS.1222 or Acinetobacter_baumannii_ATCC_19606.fna_assembly.RAST.CDS.1163 or Acinetobacter_baumannii_ATCC_19606.fna_assembly.RAST.CDS.938 or Acinetobacter_baumannii_ATCC_19606.fna_assembly.RAST.CDS.824

149. Lysophospholipase L2 (2-acylglycerophosphoglycerol, n-C16:1)
   2-Acyl-sn-glycero-3-phosphoglycerol (n-C16:1) + H2O => Glycerophosphoglycerol + H+ + Hexadecenoate (n-C16:1)  (cytosol)
   Genes: Acinetobacter_baumannii_ATCC_19606.fna_assembly.RAST.CDS.1163 or Acinetobacter_baumannii_ATCC_19606.fna_assembly.RAST.CDS.1222 or Acinetobacter_baumannii_ATCC_19606.fna_assembly.RAST.CDS.938 or Acinetobacter_baumannii_ATCC_19606.fna_assembly.RAST.CDS.824

150. Lysophospholipase L2 (2-acylglycerophosphoglycerol, n-C18:0)
   2-Acyl-sn-glycero-3-phosphoglycerol (n-C18:0) + H2O => Glycerophosphoglycerol + H+ + octadecanoate (n-C18:0)  (cytosol)
   Genes: Acinetobacter_baumannii_ATCC_19606.fna_assembly.RAST.CDS.938 or Acinetobacter_baumannii_ATCC_19606.fna_assembly.RAST.CDS.824 or Acinetobacter_baumannii_ATCC_19606.fna_assembly.RAST.CDS.1222 or Acinetobacter_baumannii_ATCC_19606.fna_assembly.RAST.CDS.1163

151. Lysophospholipase L2 (2-acylglycerophosphoglycerol, n-C18:1)
   2-Acyl-sn-glycero-3-phosphoglycerol (n-C18:1) + H2O => Glycerophosphoglycerol + H+ + octadecenoate (n-C18:1)  (cytosol)
   Genes: Acinetobacter_baumannii_ATCC_19606.fna_assembly.RAST.CDS.1163 or Acinetobacter_baumannii_ATCC_19606.fna_assembly.RAST.CDS.1222 or Acinetobacter_baumannii_ATCC_19606.fna_assembly.RAST.CDS.824 or Acinetobacter_baumannii_ATCC_19606.fna_assembly.RAST.CDS.938

152. Malonyl-ACP synthase
   Acetoacetyl-ACP + CO2 + CoA => Acetyl-CoA + H+ + Malonyl-[acyl-carrier protein]  (cytosol)
   Genes: Acinetobacter_baumannii_ATCC_19606.fna_assembly.RAST.CDS.2223